# Cardiolipin Biosynthesis CL(16:1(9Z)/16:1(9Z)/22:5(4Z,7Z,10Z,13Z,16Z)/16:0) (SMP0093043, PW094064)

Organism: Rattus norvegicus
Category: Metabolic

## Description
Cardiolipin (CL) is an important component of the inner mitochondrial membrane where it constitutes about 20% of the total lipid composition. It is essential for the optimal function of numerous enzymes that are involved in mitochondrial energy metabolism (Wikipedia). Cardiolipin biosynthesis occurs mainly in the mitochondria, but there also exists an alternative synthesis route for CDP-diacylglycerol that takes place in the endoplasmic reticulum. This second route may supplement this pathway. All membrane-localized enzymes are coloured dark green in the image. First, dihydroxyacetone phosphate (or glycerone phosphate) from glycolysis is used by the cytosolic enzyme glycerol-3-phosphate dehydrogenase [NAD(+)] to synthesize sn-glycerol 3-phosphate. Second, the mitochondrial outer membrane enzyme glycerol-3-phosphate acyltransferase esterifies an acyl-group to the sn-1 position of sn-glycerol 3-phosphate to form 1-acyl-sn-glycerol 3-phosphate (lysophosphatidic acid or LPA). Third, the enzyme 1-acyl-sn-glycerol-3-phosphate acyltransferase converts LPA into phosphatidic acid (PA or 1,2-diacyl-sn-glycerol 3-phosphate) by esterifying an acyl-group to the sn-2 position of the glycerol backbone. PA is then transferred to the inner mitochondrial membrane to continue cardiolipin synthesis. Fourth, magnesium-dependent phosphatidate cytidylyltransferase catalyzes the conversion of PA into CDP-diacylglycerol. Fifth, CDP-diacylglycerol--glycerol-3-phosphate 3-phosphatidyltransferase synthesizes phosphatidylglycerophosphate (PGP). Sixth, phosphatidylglycerophosphatase and protein-tyrosine phosphatase dephosphorylates PGP to form phosphatidylglycerol (PG). Last, cardiolipin synthase catalyzes the synthesis of cardiolipin by transferring a phosphatidyl group from a second CDP-diacylglycerol to PG. It requires a divalent metal cation cofactor.

## Reactions and transport
1. NADH + Dihydroxyacetone phosphate + Hydrogen Ion => NAD + Glycerol 3-phosphate; catalyst: Glycerol-3-phosphate dehydrogenase [NAD(+)], cytoplasmic (Gpd1l)
2. Palmitoleyl-CoA + Glycerol 3-phosphate => Coenzyme A + LPA(16:1(9Z)/0:0); catalyst: Glycerol-3-phosphate acyltransferase 2, mitochondrial (Gpat2)
3. LPA(16:1(9Z)/0:0) + Palmitoleyl-CoA => Coenzyme A + PA(16:1(9Z)/16:1(9Z)); catalyst: 1-acylglycerol-3-phosphate O-acyltransferase 1
4. Transport: PA(16:1(9Z)/16:1(9Z)) [Mitochondrial Outer Membrane] => PA(16:1(9Z)/16:1(9Z)) [Mitochondrial Inner Membrane]
5. Cytidine triphosphate + PA(16:1(9Z)/16:1(9Z)) => CDP-DG(16:1(9Z)/16:1(9Z)) + Pyrophosphate; catalyst: Phosphatidate cytidylyltransferase (Cds2); EC 2.7.7.41
6. CDP-DG(16:1(9Z)/16:1(9Z)) + Glycerol 3-phosphate => Cytidine monophosphate + PGP(16:1(9Z)/16:1(9Z)); catalyst: CDP-diacylglycerol--glycerol-3-phosphate 3-phosphatidyltransferase (Pgs1); EC 2.7.8.5
7. PGP(16:1(9Z)/16:1(9Z)) + Water => PG(16:1(9Z)/16:1(9Z)) + Phosphate; catalyst: Phosphatidylglycerophosphatase and protein-tyrosine phosphatase 1 (Ptpmt1)
8. PG(16:1(9Z)/16:1(9Z)) + CDP-DG(22:5(4Z,7Z,10Z,13Z,16Z)/16:0) => Cytidine monophosphate + CL(16:1(9Z)/16:1(9Z)/22:5(4Z,7Z,10Z,13Z,16Z)/16:0); catalyst: Cardiolipin synthase (CMP-forming) (Crls1)

## Linked pathways
Glycolysis via Dihydroxyacetone phosphate

## Proteins
Phosphatidate cytidylyltransferase (Cds2, G3V8W2); Phosphatidylglycerophosphatase and protein-tyrosine phosphatase 1 (Ptpmt1, G3V7B6); CDP-diacylglycerol--glycerol-3-phosphate 3-phosphatidyltransferase (Pgs1, D4A5W8); Cardiolipin synthase (CMP-forming) (Crls1, Q5U2V5); Glycerol-3-phosphate dehydrogenase [NAD(+)] (Gpd1l, D3ZAP9); Glycerol-3-phosphate acyltransferase 2, mitochondrial (Gpat2, D3ZI76); 1-acylglycerol-3-phosphate O-acyltransferase 1

## Metabolites
CDP-DG(16:1(9Z)/16:1(9Z)); CDP-DG(22:5(4Z,7Z,10Z,13Z,16Z)/16:0); CL(16:1(9Z)/16:1(9Z)/22:5(4Z,7Z,10Z,13Z,16Z)/16:0); Coenzyme A; Cytidine monophosphate; Cytidine triphosphate; Dihydroxyacetone phosphate; Glycerol 3-phosphate; Hydrogen Ion; LPA(16:1(9Z)/0:0); NAD; NADH; PA(16:1(9Z)/16:1(9Z)); PG(16:1(9Z)/16:1(9Z)); PGP(16:1(9Z)/16:1(9Z)); Palmitoleyl-CoA; Phosphate; Pyrophosphate; Water